Terpenoid backbone biosynthesis in Bordetella petrii (strain ATCC BAA-461 / DSM 12804 / CCUG 43448)
Subsystem of Path2Models BMID000000141046, a genome-scale metabolic model of Bordetella petrii (strain ATCC BAA-461 / DSM 12804 / CCUG 43448). It holds 22 reactions and 34 genes.
The model assigns no subsystems; reactions are grouped by the KEGG pathway of their KEGG reaction, so a group may be only a fragment of its pathway. Arrows are two-way because the pipeline did not curate directions.

reaction | equation | compartment | EC | gene rule | PMID
MNXR341_i: Acetyl-CoA:acetyl-CoA C-acetyltransferase | CoA + acetoacetyl-CoA(4-) ⇌ 2 acetyl-CoA(4-) | intracellular | 2.3.1.16, 2.3.1.9 | Bpet0057 or Bpet0885 or Bpet2194 or Bpet2963 or Bpet3286 or Bpet3410 or Bpet4181 or Bpet4367 | -
MNXR1819_i: 1-Deoxy-D-xylulose-5-phosphate pyruvate-lyase (carboxylating) | H(+) + pyruvate + D-glyceraldehyde 3-phosphate ⇌ CO(2) + 1-deoxy-D-xylulose 5-phosphate(2-) | intracellular | 2.2.1.7 | Bpet3060 or MetaCyc_GJBO_3095_MONOMER | -
MNXR55296_i: ATP:(R)-5-diphosphomevalonate carboxy-lyase (adding ATP; isopentenyl-diphosphate-forming) | H(+) + CO(2) + ADP + Isopentenyl diphosphate + phosphate ⇌ ATP + (R)-Mevalonate-5-diphosphate | intracellular | 4.1.1.33 | - | -
MNXR55839_i: ATP:(R)-5-phosphomevalonate phosphotransferase | (R)-Mevalonate-5-diphosphate + ADP ⇌ H(+) + ATP + (R)-5-phosphonatomevalonate(3-) | intracellular | 2.7.4.2 | - | -
MNXR3507_i: ATP:(R)-mevalonate 5-phosphotransferase | H(+) + (R)-5-phosphonatomevalonate(3-) + ADP ⇌ ATP + (R)-mevalonate | intracellular | 2.7.1.36 | - | -
MNXR14942_i: (R)-Mevalonate:NAD+ oxidoreductase (CoA-acetylating) | 2 H(+) + 2 NADH(2-) + (3S)-3-hydroxy-3-methylglutaryl-CoA(5-) ⇌ CoA + (R)-mevalonate + 2 NAD(+) | intracellular | 1.1.1.88 | Bpet3342 | -
MNXR2981_i: (R)-Mevalonate:NADP+ oxidoreductase (CoA acylating) | 2 H(+) + (3S)-3-hydroxy-3-methylglutaryl-CoA(5-) + 2 NADPH ⇌ CoA + (R)-mevalonate + 2 NADP(+) | intracellular | 1.1.1.34 | Bpet3342 or MetaCyc_GJBO_3388_MONOMER | -
MNXR1818_i: 1-Deoxy-D-xylulose-5-phosphate isomeroreductase | H(+) + NADPH + 1-deoxy-D-xylulose 5-phosphate(2-) ⇌ 2-C-methyl-D-erythritol 4-phosphate(2-) + NADP(+) | intracellular | 1.1.1.267 | Bpet2529 or MetaCyc_GJBO_2556_MONOMER | -
MNXR3483_i: CTP: 2-C-Methyl-D-erythritol 4-phosphate cytidylyltransferase | H(+) + diphosphate(3-) + 4-CDP-2-C-methyl-D-erythritol(2-) ⇌ H(+) + 2-C-methyl-D-erythritol 4-phosphate(2-) + CTP(3-) | intracellular | 2.7.7.60 | Bpet1695 or MetaCyc_GJBO_1719_MONOMER | -
MNXR57608_i: dimethyallyl diphosphate:NADP+ oxidoreductase | Dimethylallyl diphosphate + H2O + NADP(+) ⇌ H(+) + NADPH + 1-hydroxy-2-methyl-2-(E)-butenyl 4-diphosphate | intracellular | 1.17.1.2 | Bpet3147 or MetaCyc_GJBO_3189_MONOMER | -
MNXR57061_i: (E)-4-hydroxy-3-methylbut-2-en-1-yl-diphosphate:oxidized ferredoxin oxidoreductase (hydrating) | H(+) + 2-C-methyl-D-erythritol 2,4-cyclic diphosphate(2-) + 2 reduced ferredoxin ⇌ 2 oxidized ferredoxin + H2O + 1-hydroxy-2-methyl-2-(E)-butenyl 4-diphosphate | intracellular | 1.17.7.1 | Bpet2019 or MetaCyc_GJBO_2044_MONOMER | -
MNXR55241_i: R08210 | Dimethylallyl diphosphate + H2O + NAD(+) ⇌ H(+) + NADH(2-) + 1-hydroxy-2-methyl-2-(E)-butenyl 4-diphosphate | intracellular | 1.17.1.2 | Bpet3147 | -
MNXR57060_i: isopentenyl-diphosphate:NAD(P)+ oxidoreductase | H2O + NADP(+) + Isopentenyl diphosphate ⇌ H(+) + NADPH + 1-hydroxy-2-methyl-2-(E)-butenyl 4-diphosphate | intracellular | 1.17.1.2 | Bpet3147 or MetaCyc_GJBO_3189_MONOMER | -
MNXR55660_i: isopentenyl-diphosphate:NAD+ oxidoreductase | H2O + NAD(+) + Isopentenyl diphosphate ⇌ H(+) + NADH(2-) + 1-hydroxy-2-methyl-2-(E)-butenyl 4-diphosphate | intracellular | 1.17.1.2 | Bpet3147 | -
MNXR1102_i: ATP:4-(Cytidine 5'-diphospho)-2-C-methyl-D-erythritol 2-phosphotransferase | H(+) + 4-CDP-2-C-methyl-D-erythritol 2-phosphate + ADP ⇌ 4-CDP-2-C-methyl-D-erythritol(2-) + ATP | intracellular | 2.7.1.148 | Bpet4003 or MetaCyc_GJBO_4066_MONOMER | -
MNXR3474_i: 2-Phospho-4-(cytidine 5'-diphospho)-2-C-methyl-D-erythritol CMP-lyase (cyclizing) | 4-CDP-2-C-methyl-D-erythritol 2-phosphate ⇌ 2-C-methyl-D-erythritol 2,4-cyclic diphosphate(2-) + CMP | intracellular | 4.6.1.12 | Bpet1696 or MetaCyc_GJBO_1720_MONOMER | -
MNXR61243_i: CAAX protease | H2O + S-Farnesyl protein ⇌ a peptide + Protein C-terminal S-farnesyl-L-cysteine | intracellular | 3.4.22.-, 3.4.24.84 | Bpet1920 | -
MNXR55657_i: Isopentenyl-diphosphate delta3-delta2-isomerase | Dimethylallyl diphosphate ⇌ Isopentenyl diphosphate | intracellular | 5.3.3.2 | - | -
MNXR55238_i: GPPSYN-RXN | Dimethylallyl diphosphate + Isopentenyl diphosphate ⇌ Geranyl diphosphate + diphosphate(3-) | intracellular | 2.5.1.1, 2.5.1.10, 2.5.1.29 | Bpet3061 | -
MNXR55607_i: Geranyl-diphosphate:isopentenyl-diphosphate geranyltrans-transferase | Geranyl diphosphate + Isopentenyl diphosphate ⇌ diphosphate(3-) + Farnesyl diphosphate | intracellular | 2.5.1.1, 2.5.1.10, 2.5.1.29 | Bpet3061 or MetaCyc_GJBO_3096_MONOMER | -
MNXR55990_i: (2E,6E)-farnesyl-diphosphate:isopentenyl-diphosphate cistransferase (adding 8 isopentenyl units) | Farnesyl diphosphate + 8 Isopentenyl diphosphate ⇌ 8 diphosphate(3-) + Undecaprenyl diphosphate | intracellular | 2.5.1.31 | Bpet2531 or MetaCyc_GJBO_1253_MONOMER or MetaCyc_GJBO_2558_MONOMER | -
MNXR55805_i: (2E,6E)-farnesyl-diphosphate:isopentenyl-diphosphate farnesyltranstransferase (adding 5 isopentenyl units) | Farnesyl diphosphate + 5 Isopentenyl diphosphate ⇌ 5 diphosphate(3-) + all-trans-Octaprenyl diphosphate | intracellular | 2.5.1.90 | Bpet4220 or Bpet4674 or MetaCyc_GJBO_4284_MONOMER or MetaCyc_GJBO_4744_MONOMER | -